One subsystem of SRR9222196.asm1 (Gibbons-Lab/2021_microbiome_course_data), a genome-scale metabolic model of an organism or community that the file does not name: 18 reactions and 23 genes.
The model file names no subsystems; reactions are grouped by the subsystem or pathway that their identifiers have in BiGG, VMH, KEGG or MetaCyc, so a group may be only a fragment of its pathway.

reaction | equation | compartment | EC | gene rule | PMID
Acetate kinase | Acetate + ATP ⇌ Acetyl phosphate + ADP | cytosol | 2.7.2.1, 2.7.2.15 | k141_47_116 | -
Phosphotransacetylase | Acetyl-CoA + Phosphate ⇌ Acetyl phosphate + CoA | cytosol | 2.3.1.8 | k141_44_5 | -
Alcohol dehydrogenase (L-lactaldehyde) | L-Lactaldehyde + NAD+ ⇌ H+ + Methylglyoxal + NADH | cytosol | 1.1.1.21, 1.1.1.6, 1.1.1.78 | - | -
MLG | Reduced glutathione + H+ + Methylglyoxal → S-lactoyl-glutathione | cytosol | - | k141_28_158 or k141_29_159 | -
SLGH | H2O + S-lactoyl-glutathione → Reduced glutathione + 2 H+ + D-Lactate | cytosol | - | k141_10_31 | -
D-Lactaldehyde NAD+ oxidoreductase (glutathione-formylating) | Reduced glutathione + D-Lactaldehyde + NAD+ ⇌ H+ + (R)-S-Lactoylglutathione + NADH | cytosol | - | - | -
D-lactate dehydrogenase | D-Lactate + NAD+ ⇌ H+ + NADH + Pyruvate | cytosol | 1.1.1.28 | k141_29_160 or k141_37_165 or k141_37_338 or k141_37_339 | -
Pyruvate formate lyase | CoA + Pyruvate → Acetyl-CoA + Formate | cytosol | 2.3.1.54 | k141_13_26 or k141_15_40 or (k141_13_24 and k141_13_26) or (k141_13_26 and k141_15_40) | -
Acetaldehyde dehydrogenase (acetylating) | Acetaldehyde + CoA + NAD+ ⇌ Acetyl-CoA + H+ + NADH | cytosol | 1.2.1.10 | k141_37_14 or k141_42_93 | -
Succinyl-CoA:acetate CoA transferase | Acetate + Succinyl-CoA ⇌ Acetyl-CoA + Succinate | cytosol | 2.8.3.18 | k141_13_102 | -
Pyruvate flavodoxin oxidoreductase | CoA + Flavodoxin (oxidized) - obsolete + H+ + Pyruvate → Acetyl-CoA + CO2 + Flavodoxin (reduced) - obsolete | cytosol | 1.2.7.-, 1.2.7.1 | k141_29_104 or k141_29_93 | -
Lactate racemase | L-Lactate ⇌ D-Lactate | cytosol | 5.1.2.1 | k141_42_46 | -
L LACD | 2 Ferricytochrome c C42H52FeN8O6S2 + L-Lactate → 2 Ferrocytochrome c C42H53FeN8O6S2 + Pyruvate | cytosol | - | k141_28_160 | -
Sodium transport out via ABC system | ATP [cytosol] + H2O [cytosol] + Sodium [cytosol] → ADP [cytosol] + H+ [cytosol] + Sodium [extracellular space] + Phosphate [cytosol] | several | 3.6.3.15, 3.6.3.7 | k141_28_132 | -
Oxaloacetate decarboxylase | H+ + Oxaloacetate → CO2 + Pyruvate | cytosol | 1.1.1.38, 1.1.1.40, 4.1.1.3 | k141_44_5 or (k141_10_12 and k141_17_1) | -
Oxaloacetate decarboxylase sodium pump | H+ [cytosol] + 2 Sodium [cytosol] + Oxaloacetate [cytosol] → CO2 [cytosol] + 2 Sodium [periplasm] + Pyruvate [cytosol] | several | - | k141_10_12 and k141_17_1 | -
Alcohol dehydrogenase  reverse rxn  acetaldehyde   ethanol | Acetaldehyde + H+ + NADH ⇌ Ethanol + NAD+ | cytosol | 1.1.1.1, 1.1.1.71 | - | -
Alcohol dehydrogenase (ethanol) | Ethanol + NAD+ ⇌ Acetaldehyde + H+ + NADH | cytosol | 1.1.1.1, 1.1.1.71 | k141_37_14 or k141_37_489 or k141_42_93 | -

Genes: k141_37_14, k141_42_93, k141_47_116, k141_37_489, k141_29_160, k141_37_165, k141_37_338, k141_37_339, k141_28_160, k141_42_46, k141_28_158, k141_29_159, k141_28_132, k141_44_5, k141_10_12, k141_17_1, k141_13_26, k141_15_40, k141_13_24, k141_29_104, k141_29_93, k141_10_31, k141_13_102

Subsystem: Pyruvate metabolism